One subsystem of GCA_025147485.1 (dienerlab/2026_strain_course), a genome-scale metabolic model of an organism or community that the file does not name: 12 reactions and 3 genes.

1. Chorismate pyruvatemutase, EC 5.4.99.5
   Chorismate => Prephenate  (cytosol)
   Genes: CP102263_1_155

2. L-arogenate:2-oxoglutarate aminotransferase, EC 2.6.1.1, 2.6.1.57, 2.6.1.27
   Oxaloacetate + Pretyrosine <=> L-Aspartate + Prephenate  (cytosol)
   Genes: CP102263_1_2153 or CP102263_1_382

3. L-Aspartate:2-oxoglutarate aminotransferase, EC 2.6.1.1, 2.6.1.57, 2.6.1.27
   2-Oxoglutarate + L-Aspartate <=> L-Glutamate + Oxaloacetate  (cytosol)
   Genes: CP102263_1_2153 or CP102263_1_382

4. L-Tryptophan:2-oxoglutarate aminotransferase, EC 2.6.1.1, 2.6.1.57, 2.6.1.27
   2-Oxoglutarate + L-Tryptophan <=> L-Glutamate + Indolepyruvate  (cytosol)
   Genes: CP102263_1_2153 or CP102263_1_382

5. L-Phenylalanine:2-oxoglutarate aminotransferase, EC 2.6.1.1, 2.6.1.57, 2.6.1.27
   2-Oxoglutarate + L-Phenylalanine <=> L-Glutamate + Phenylpyruvate  (cytosol)
   Genes: CP102263_1_2153 or CP102263_1_382

6. L-Tyrosine:2-oxoglutarate aminotransferase, EC 2.6.1.1, 2.6.1.57, 2.6.1.27
   2-Oxoglutarate + L-Tyrosine <=> L-Glutamate + p-hydroxyphenylpyruvate  (cytosol)
   Genes: CP102263_1_2153 or CP102263_1_382

7. L-Cysteine:2-oxoglutarate aminotransferase, EC 2.6.1.1, 2.6.1.57, 2.6.1.27
   2-Oxoglutarate + L-Cysteine <=> L-Glutamate + Mercaptopyruvate  (cytosol)
   Genes: CP102263_1_2153 or CP102263_1_382

8. L-Cysteate:2-oxoglutarate aminotransferase, EC 2.6.1.1, 2.6.1.57, 2.6.1.27
   2-Oxoglutarate + L-Cysteate <=> L-Glutamate + 3-Sulfopyruvate  (cytosol)
   Genes: CP102263_1_2153 or CP102263_1_382

9. 3-Sulfino-L-alanine:2-oxoglutarate aminotransferase, EC 2.6.1.1, 2.6.1.57, 2.6.1.27
   2-Oxoglutarate + 3-Sulfinoalanine <=> L-Glutamate + 3-Sulfinopyruvate  (cytosol)
   Genes: CP102263_1_2153 or CP102263_1_382

10. 5-Hydroxy-L-tryptophan:2-oxoglutarate aminotransferase, EC 2.6.1.1, 2.6.1.57, 2.6.1.27
   2-Oxoglutarate + 5-Hydroxy-L-tryptophan <=> L-Glutamate + 5-Hydroxyindolepyruvate  (cytosol)
   Genes: CP102263_1_2153 or CP102263_1_382

11. 2-keto-4-methylthiobutyrate transamination, EC 2.6.1.1, 2.6.1.57, 2.6.1.27
   L-Glutamate + 4-methylthio 2-oxobutyrate <=> 2-Oxoglutarate + L-Methionine  (cytosol)
   Genes: CP102263_1_2153 or CP102263_1_382

12. L-erythro-4-Hydroxyglutamate:2-oxoglutarate aminotransferase, EC 2.6.1.1, 2.6.1.57, 2.6.1.27
   2-Oxoglutarate + (2S,4R)-2-amino-4-hydroxypentanedioate <=> L-Glutamate + (2R)-2-hydroxy-4-oxopentanedioate  (cytosol)
   Genes: CP102263_1_2153 or CP102263_1_382

Genes: CP102263_1_2153, CP102263_1_382, CP102263_1_155

Subsystem: L-phenylalanine biosynthesis I